Sphingolipid metabolism in Bifidobacterium angulatum (metagenomic species pangenome msp_1155)
Subsystem of Gut microbiome atlas model msp_1155, a genome-scale metabolic model of Bifidobacterium angulatum (metagenomic species pangenome msp_1155). It holds 6 reactions.
The model file names no subsystems; reactions are grouped by the subsystem or pathway that their identifiers have in BiGG, VMH, KEGG or MetaCyc, so a group may be only a fragment of its pathway.

reaction | equation | compartment | EC | gene rule | PMID
rxn02409: beta-D-Galactosyl-1,4-beta-D-glucosylceramide galactohydrolase | H2O + LacCer -> beta D-Galactose + Glucocerebroside | cytosol | 3.2.1.23 | - | -
rxn01089: D-Glucosyl-N-acylsphingosine glucohydrolase | H2O + Glucocerebroside -> D-Glucose + Ceramide | cytosol | 3.2.1.45 | - | -
rxn02821: Acylneuraminyl hydrolase | H2O + GM4 -> Neu5Ac + Cerebroside | cytosol | 3.2.1.18 | - | -
rxn06798: Sulfatide sulfohydrolase | H2O + Sulfatide -> Sulfate + H+ + Cerebroside | cytosol | 3.1.6.1, 3.1.6.8 | - | -
rxn11567: beta-D-Galactosyl-1,4-beta-D-glucosylceramide galactohydrolase | H2O + LacCer -> Galactose + Glucocerebroside | cytosol | 3.2.1.23 | - | -
rxn11587: Digalactosylceramide galactohydrolase | H2O + Digalactosylceramide -> Galactose + Cerebroside | cytosol | 3.2.1.22 | - | -